Pathway: Lysine degradation - Thalassospira sp. B30-1
KEGG pathway thad00310
Organism: Thalassospira sp. B30-1 (Prokaryotes > Bacteria > Alphaproteobacteria > Thalassospira)
Projected from a reference pathway through KEGG orthologs, so not all of it need apply to this organism.
Only part of this genome's gene assignments is listed here.
Class: Metabolism > Amino acid metabolism

## Reactions
- Acetoacetyl-CoA => Acetyl-CoA. 2 Acetyl-CoA <=> CoA + Acetoacetyl-CoA (R00238, EC 2.3.1.9). Catalysed by acetyl-CoA C-acetyltransferase: IT971_17770.
- [Dihydrolipoyllysine-residue succinyltransferase] S-glutaryldihydrolipoyllysine => Glutaryl-CoA. Glutaryl-CoA + Enzyme N6-(dihydrolipoyl)lysine <=> CoA + [Dihydrolipoyllysine-residue succinyltransferase] S-glutaryldihydrolipoyllysine (R02571, EC 2.3.1.61). Catalysed by 2-oxoglutarate dehydrogenase E2 component (dihydrolipoamide succinyltransferase): odhB (IT971_01030).
- 4-Trimethylammoniobutanal => 4-Trimethylammoniobutanoate. 4-Trimethylammoniobutanal + NAD+ + H2O <=> 4-Trimethylammoniobutanoate + NADH + H+ (R03283, EC 1.2.1.3). Catalysed by aldehyde dehydrogenase (NAD+): IT971_10750.
